Vitamin B6 metabolism in Fusobacterium necrophorum subsp. funduliforme
Subsystem of 143387.63 (emmamglass/PATHGENN), a genome-scale metabolic model of Fusobacterium necrophorum subsp. funduliforme. It holds 6 reactions and 3 genes.
The model file names no subsystems; reactions are grouped by the subsystem or pathway that their identifiers have in BiGG, VMH, KEGG or MetaCyc, so a group may be only a fragment of its pathway.
Gene identifiers with a prefix, such as fnf:BSQ88_08790, appear to be sequence matches in KEGG and can belong to other species.

1. Rxnbwi-11.D (rxn38691_c), EC 2.7.1.35
   Pyridoxal + ATP <=> Pyridoxal phosphate + ADP + H+  (cytosol)
   Genes: fnf:BSQ88_08790

2. 2.7.1.35 (Plastidal) (rxn38692_c), EC 2.7.1.-
   Pyridoxol + ATP <=> Pyridoxine phosphate + ADP + H+  (cytosol)
   Genes: fnf:BSQ88_08790

3. 2.7.1.35 (Plastidal) (rxn38694_c)
   PM + ATP <=> Pyridoxamine phosphate + ADP + H+  (cytosol)
   Genes: fnf:BSQ88_08790

4. NAD-dependent threonine 4-phosphate dehydrogenase (rxn03951_c), EC 1.1.1.262
   4-(Phosphonooxy)-threonine + NAD <=> 2-Amino-3-oxo-4-phosphonooxybutyrate + NADH + H+  (cytosol)
   Genes: rhk:Kim5_PC00514

5. rxn05116 (rxn05116_c)
   H+ + 2-Amino-3-oxo-4-phosphonooxybutyrate => 3-Amino-2-oxopropyl phosphate + CO2  (cytosol)
   Genes: rhk:Kim5_PC00514

6. O-Phospho-4-hydroxy-L-threonine phospho-lyase (adding water) (rxn03446_c), EC 4.2.3.1
   H2O + 4-(Phosphonooxy)-threonine => 4-Hydroxy-L-threonine + Phosphate  (cytosol)
   Genes: fnf:BSQ88_03305

Genes: fnf:BSQ88_08790, rhk:Kim5_PC00514, fnf:BSQ88_03305